Glycolysis / gluconeogenesis in Saccharomyces cerevisiae S288C
Subsystem of The Consensus Genome-Scale Metabolic Model of Yeast (hongzhonglu/digital_cell_course), a genome-scale metabolic model of Saccharomyces cerevisiae S288C. It holds 24 reactions and 39 genes.

1. aldehyde dehydrogenase (acetylaldehyde, NAD), EC 1.2.1.5
   acetaldehyde + H2O + NAD -> acetate + 2 H+ + NADH  (mitochondrion)
   Genes: ALD4 [YOR374W]
   Evidence: PMID 15256563

2. D-fructose 1-phosphate D-glyceraldehyde-3-phosphate-lyase, EC 4.1.2.13
   D-fructose 1-phosphate <-> D-glyceraldehyde + dihydroxyacetone phosphate  (cytoplasm)
   Genes: FBA1 [YKL060C]

3. fructose-bisphosphate aldolase, EC 4.1.2.13
   D-fructose 1,6-bisphosphate <-> dihydroxyacetone phosphate + glyceraldehyde 3-phosphate  (cytoplasm)
   Genes: FBA1 [YKL060C]
   Evidence: PMID 8435847

4. sedoheptulose 1,7-bisphosphate D-glyceraldehyde-3-phosphate-lyase, EC 4.1.2.13
   sedoheptulose 1,7-bisphosphate <-> D-erythrose 4-phosphate + dihydroxyacetone phosphate  (cytoplasm)
   Genes: FBA1 [YKL060C]

5. triose-phosphate isomerase, EC 5.3.1.1
   dihydroxyacetone phosphate <-> glyceraldehyde 3-phosphate  (cytoplasm)
   Genes: TPI1 [YDR050C]
   Evidence: PMID 6759603

6. glyceraldehyde-3-phosphate dehydrogenase, EC 1.2.1.12
   glyceraldehyde 3-phosphate + NAD + phosphate <-> 1,3-bisphospho-D-glycerate + H+ + NADH  (cytoplasm)
   Genes: TDH3 [YGR192C] or TDH1 [YJL052W] or TDH2 [YJR009C]
   Evidence: PMID 3905788

7. diphosphoglyceromutase, EC 5.4.2.11
   1,3-bisphospho-D-glycerate <-> 2,3-bisphospho-D-glyceric acid + H+  (cytoplasm)
   Genes: GPM1 [YKL152C]
   Evidence: PMID 6313356

8. phosphoglycerate kinase, EC 2.7.2.3
   1,3-bisphospho-D-glycerate + ADP <-> 3-phosphonato-D-glycerate(3-) + ATP  (cytoplasm)
   Genes: PGK1 [YCR012W]
   Evidence: PMID 6347186

9. phosphoglycerate mutase, EC 5.4.2.11
   3-phosphonato-D-glycerate(3-) <-> 2-phospho-D-glyceric acid  (cytoplasm)
   Genes: YOR283W or GPM1 [YKL152C]
   Evidence: PMID 3033435

10. enolase, EC 4.2.1.11
   2-phospho-D-glyceric acid <-> H2O + phosphoenolpyruvate  (cytoplasm)
   Genes: ERR2 [YPL281C] or ENO1 [YGR254W] or ENO2 [YHR174W] or ERR3 [YMR323W] or ERR1 [YOR393W]
   Evidence: PMID 7520111

11. pyruvate kinase, EC 2.7.1.40
   ADP + H+ + phosphoenolpyruvate -> ATP + pyruvate  (cytoplasm)
   Genes: CDC19 [YAL038W] or PYK2 [YOR347C]
   Evidence: PMID 6185493

12. pyruvate decarboxylase, EC 4.1.1.-, 4.1.1.1, 4.1.1.43, 4.1.1.74
   H+ + pyruvate -> acetaldehyde + carbon dioxide  (cytoplasm)
   Genes: PDC6 [YGR087C] or PDC1 [YLR044C] or PDC5 [YLR134W]

13. aldehyde dehydrogenase (acetaldehyde, NADP), EC 1.2.1.4
   acetaldehyde + H2O + NADP(+) -> acetate + 2 H+ + NADPH  (cytoplasm)
   Genes: ALD6 [YPL061W]
   Evidence: PMID 15256563

14. pyruvate decarboxylase (acetoin-forming), EC 4.1.1.-, 4.1.1.1, 4.1.1.43, 4.1.1.74
   acetaldehyde + H+ + pyruvate -> (R)-acetoin + carbon dioxide  (cytoplasm)
   Genes: PDC6 [YGR087C] or PDC1 [YLR044C] or PDC5 [YLR134W]
   Evidence: PMID 12902239

15. alcohol dehydrogenase, (acetaldehyde to ethanol), EC 1.1.1.1
   acetaldehyde + H+ + NADH -> ethanol + NAD  (cytoplasm)
   Genes: ADH5 [YBR145W] or ADH1 [YOL086C]
   Evidence: PMID 12499363

16. acetaldehyde dehydrogenase, EC 1.2.1.3
   acetaldehyde + H2O + NAD -> acetate + 2 H+ + NADH  (cytoplasm)
   Genes: HFD1 [YMR110C] or ALD2 [YMR170C] or ALD5 [YER073W] or ALD4 [YOR374W]
   Note: MetaNetX ID curated (PR #220) | KEGG ID curated (PR #220) | model.S(601,851) curated (PR #222)

17. hexokinase (D-fructose:ATP), EC 2.7.1.1
   ATP + D-fructose -> ADP + D-fructose 6-phosphate + H+  (cytoplasm)
   Genes: NGK1 [YLR446W] or HXK1 [YFR053C] or HXK2 [YGL253W]

18. glucose-6-phosphate isomerase, EC 5.3.1.9
   D-glucose 6-phosphate <-> D-fructose 6-phosphate  (cytoplasm)
   Genes: PGI1 [YBR196C]
   Evidence: PMID 8435847
   Note: alternative MetaNetX ID MNXR130328 (PR #220)

19. phosphofructokinase, EC 2.7.1.11
   ATP + D-fructose 6-phosphate -> ADP + D-fructose 1,6-bisphosphate + H+  (cytoplasm)
   Genes: PFK1 [YGR240C] and PFK2 [YMR205C]
   Evidence: PMID 3007939

20. hexokinase (D-glucose:ATP), EC 2.7.1.1, 2.7.1.2
   ATP + D-glucose -> ADP + D-glucose 6-phosphate + H+  (cytoplasm)
   Genes: NGK1 [YLR446W] or GLK1 [YCL040W] or HXK1 [YFR053C] or HXK2 [YGL253W] or EMI2 [YDR516C]
   Evidence: PMID 6394965

21. hexokinase (D-mannose:ATP), EC 2.7.1.1
   ATP + D-mannose -> ADP + D-mannose 6-phosphate + H+  (cytoplasm)
   Genes: NGK1 [YLR446W] or HXK1 [YFR053C] or HXK2 [YGL253W]

22. phosphofructokinase (s7p), EC 2.7.1.11
   ATP + sedoheptulose 7-phosphate -> ADP + H+ + sedoheptulose 1,7-bisphosphate  (cytoplasm)
   Genes: PFK1 [YGR240C] and PFK2 [YMR205C]

23. pyruvate dehydrogenase, EC 1.2.4.1, 1.8.1.4, 2.3.1.12
   coenzyme A + NAD + pyruvate -> acetyl-CoA + carbon dioxide + NADH  (mitochondrion)
   Genes: PDB1 [YBR221C] and PDA1 [YER178W] and LPD1 [YFL018C] and PDX1 [YGR193C] and LAT1 [YNL071W]
   Evidence: PMID 8433986

24. alpha-D-Glucose 6-phosphate ketol-isomerase, EC 5.1.3.15
   alpha-D-Glucose 6-phosphate <-> beta-D-Glucose 6-phosphate  (cytoplasm)
   Genes: YMR099C
   Note: added after new annotation (PR #142)

Genes: ALD6, ALD4, FBA1, GPM1, ERR2, ENO1, ENO2, ERR3, ERR1, PGI1, TDH3, TDH1, TDH2, NGK1, HXK1, HXK2, GLK1, EMI2, PFK1, PFK2, PGK1, YOR283W, PDC6, PDC1, PDC5, PDB1, PDA1, LPD1, PDX1, LAT1, CDC19, PYK2, TPI1, ADH5, ADH1, HFD1, ALD2, ALD5, YMR099C